One subsystem of KBase model GCF_000011445.1, a genome-scale metabolic model of Mycoplasma mycoides subsp. mycoides SC str. PG1: 10 reactions and 7 genes.
The model file names no subsystems; reactions are grouped by the subsystem or pathway that their identifiers have in BiGG, VMH, KEGG or MetaCyc, so a group may be only a fragment of its pathway.

1. N-Ribosylnicotinamide:orthophosphate ribosyltransferase, EC 2.4.2.1
   Phosphate + N-Ribosylnicotinamide <-> H+ + Nicotinamide + Ribose 1-phosphate  (cytosol)
   Genes: MSC_0835

2. Nicotinamide amidohydrolase, EC 3.5.1.19, 3.5.1.4
   H2O + Nicotinamide -> NH3 + Niacin  (cytosol)
   Genes: MSC_1020 and MSC_1045

3. Nicotinate D-ribonucleoside:orthophosphate ribosyltransferase, EC 2.4.2.1
   Phosphate + Nicotinate D-ribonucleoside <-> H+ + Niacin + Ribose 1-phosphate  (cytosol)
   Genes: MSC_0835

4. Nicotinate D-ribonucleotide:diphosphate phosphoribosyltransferase, EC 2.4.2.11
   PPi + Nicotinate ribonucleotide <-> PRPP + Niacin  (cytosol)
   Genes: MSC_0687

5. Nicotinate-nucleotide:pyrophosphate phosphoribosyltransferase (carboxylating), EC 2.4.2.19
   H+ + PRPP + Quinolinate -> CO2 + PPi + Nicotinate ribonucleotide  (cytosol)

6. ATP:nicotinamide-nucleotide adenylyltransferase, EC 2.7.7.1, 2.7.7.18
   ATP + Nicotinate ribonucleotide <-> PPi + Deamido-NAD  (cytosol)
   Genes: MSC_0442

7. deamido-NAD+:ammonia ligase (AMP-forming), EC 6.3.1.5, 6.3.5.1
   ATP + NH3 + Deamido-NAD -> NAD + PPi + AMP + 2 H+  (cytosol)
   Genes: MSC_0440

8. ATP:NAD+ 2'-phosphotransferase, EC 2.7.1.23
   ATP + NAD <-> NADP + ADP + H+  (cytosol)
   Genes: MSC_0302

9. L-aspartate:oxygen oxidoreductase, EC 1.4.3.16
   O2 + L-Aspartate -> H2O2 + H+ + Iminoaspartate  (cytosol)

10. glycerone phosphate:iminosuccinate alkyltransferase (cyclizing), EC 2.5.1.72
   Glycerone-phosphate + Iminoaspartate -> 2 H2O + Phosphate + Quinolinate  (cytosol)

Subsystem: Nicotinate and nicotinamide metabolism